# Mismatch repair - Alteromonas mediterranea UM7
KEGG pathway amai03430
Organism: Alteromonas mediterranea UM7 (Prokaryotes > Bacteria > other Gammaproteobacteria > Alteromonas)
Genes are placed on KEGG's reference pathway by orthology. The organism may not use every step.
Class: Genetic Information Processing > Replication and repair

DNA mismatch repair (MMR) is a highly conserved biological pathway that plays a key role in maintaining genomic stability. MMR corrects DNA mismatches generated during DNA replication, thereby preventing mutations from becoming permanent in dividing cells. MMR also suppresses homologous recombination and was recently shown to play a role in DNA damage signaling. Defects in MMR are associated with genome-wide instability, predisposition to certain types of cancer including HNPCC, resistance to certain chemotherapeutic agents, and abnormalities in meiosis and sterility in mammalian systems. The Escherichia coli MMR pathway has been extensively studied and is well characterized. In E. coli, the mismatch-activated MutS-MutL-ATP complex licenses MutH to incise the nearest unmethylated GATC sequence. UvrD and an exonuclease generate a gap. This gap is filled by pol III and DNA ligase. The GATC sites are then methylated by Dam. Several human MMR proteins have been identified based on their homology to E. coli MMR proteins. These include human homologs of MutS and MutL. Although E. coli MutS and MutL proteins are homodimers, human MutS and MutL homologs are heterodimers. The role of hemimethylated dGATC sites as a signal for strand discrimination is not conserved from E. coli to human. Human MMR is presumed to be nick-directed in vivo, and is thought to discriminate daughter and template strands using a strand-specific nick.

Genes:
I635_04560: DNA mismatch repair protein MutS [K03555]
mutL (I635_18785): DNA mismatch repair protein [K03572]
I635_03030: DNA mismatch repair protein [K03573]
I635_21754: UvrD/REP helicase [K03657; EC 5.6.2.4]
I635_00970: DNA helicase II [K03657; EC 5.6.2.4]
I635_08505: exodeoxyribonuclease I [K01141; EC 3.1.11.1]
I635_13690: exonuclease VII, large subunit [K03601; EC 3.1.11.6]
I635_13285: exodeoxyribonuclease VII small subunit [K03602; EC 3.1.11.6]
I635_03685: single-stranded-DNA-specific exonuclease RecJ [K07462; EC 3.1.-.-]
I635_01130: single-strand binding protein [K03111]
I635_06110: single-stranded DNA-binding protein [K03111]
I635_04870: DNA polymerase III subunit alpha [K02337; EC 2.7.7.7]
I635_00010: DNA polymerase III subunit beta [K02338; EC 2.7.7.7]
I635_13150: DNA polymerase III subunits gamma and tau [K02343; EC 2.7.7.7]
I635_09760: DNA polymerase III subunit delta [K02340; EC 2.7.7.7]
I635_09115: DNA polymerase III subunit delta [K02341; EC 2.7.7.7]
I635_08950: DNA polymerase III subunit epsilon [K02342; EC 2.7.7.7]
I635_05790: DNA polymerase III subunit epsilon-like protein [K02342; EC 2.7.7.7]
I635_19390: DNA polymerase III subunit epsilon [K02342; EC 2.7.7.7]
I635_17430: DNA polymerase [K02342; EC 2.7.7.7]
I635_15950: DNA polymerase III subunit chi [K02339; EC 2.7.7.7]
I635_10185: NAD-dependent DNA ligase [K01972; EC 6.5.1.2]
I635_02290: DNA adenine methylase [K06223; EC 2.1.1.72]
I635_16015: D12 class N6 adenine-specific DNA methyltransferase [K06223; EC 2.1.1.72]
